# Tyrosine metabolism - Staphylococcus epidermidis SEI
KEGG pathway seps00350
Organism: Staphylococcus epidermidis SEI (Prokaryotes > Bacteria > Bacilli > Staphylococcus)
Genes are placed on KEGG's reference pathway by orthology. The organism may not use every step.
Class: Metabolism > Amino acid metabolism

[Reactions]
  L-Tyrosine <=> 3-(4-Hydroxyphenyl)pyruvate. L-Tyrosine + 2-Oxoglutarate <=> 3-(4-Hydroxyphenyl)pyruvate + L-Glutamate (R00734, EC 2.6.1.9). Catalysed by histidinol-phosphate aminotransferase: hisC (DP17_1799).
  3,4-Dihydroxy-L-phenylalanine => Dopamine. 3,4-Dihydroxy-L-phenylalanine <=> Dopamine + CO2 (R02080, EC 4.1.1.28). Catalysed by aromatic-L-amino-acid/L-tryptophan decarboxylase: DP17_1345.
  L-Tyrosine => Tyramine. L-Tyrosine <=> Tyramine + CO2 (R00736, EC 4.1.1.28). Catalysed by aromatic-L-amino-acid/L-tryptophan decarboxylase: DP17_1345.
  3,4-Dihydroxyphenylethyleneglycol <=> 3,4-Dihydroxymandelaldehyde. 3,4-Dihydroxyphenylethyleneglycol + NAD+ <=> 3,4-Dihydroxymandelaldehyde + NADH + H+ (R04880, EC 1.1.1.1). Catalysed by acetaldehyde dehydrogenase / alcohol dehydrogenase: DP17_1801; alcohol dehydrogenase, propanol-preferring: adh (DP17_1682).
